One subsystem of lane122s000522_shovill (franciscozorrilla/soil_auxo), a genome-scale metabolic model of an organism or community that the file does not name: 3 reactions and 3 genes.
The model file names no subsystems; reactions are grouped by the subsystem or pathway that their identifiers have in BiGG, VMH, KEGG or MetaCyc, so a group may be only a fragment of its pathway.

reaction | equation | compartment | EC | gene rule | PMID
Glycolate oxidase | Glycolate + O2 -> Glyoxylate + Hydrogen peroxide | cytosol | 1.1.3.15 | contig00003_469 | -
Glyoxylate oxidase | Glyoxylate + H2O + NAD+ -> 2 H+ + NADH + Oxalate | cytosol | - | contig00005_159 | -
Glycine oxidase | Glycine + H2O + O2 -> Glyoxylate + Hydrogen peroxide + Ammonium | cytosol | 1.4.3.19, 1.4.3.3 | contig00004_440 | -

Genes: contig00005_159, contig00003_469, contig00004_440

Subsystem: Glyoxylate and dicarboxylate metabolism